Cardiolipin Biosynthesis CL(12:0/18:0/18:1(11Z)/20:1(13Z)) (PW007921)

Organism: Saccharomyces cerevisiae S288C
Source: YMDB

Reactions of these enzymes among the pathway's metabolites
1. PA(12:0/18:0) + Hydrogen Ion + Cytidine triphosphate => Pyrophosphate + CDP-DG(12:0/18:0); enzyme: Phosphatidate cytidylyltransferase (CDS1), Phosphatidate cytidylyltransferase, mitochondrial (TAM41)
2. CDP-DG(12:0/18:0) + Glycerol 3-phosphate => PGP(12:0/18:0) + Hydrogen Ion + Cytidine monophosphate; enzyme: CDP-diacylglycerol--glycerol-3-phosphate 3-phosphatidyltransferase (PGS1)
3. PGP(12:0/18:0) + Water => Phosphate + PG(12:0/18:0); enzyme: Phosphatidylglycerophosphatase GEP4, mitochondrial (GEP4)
4. PG(12:0/18:0) + CDP-DG(18:1(11Z)/20:1(13Z)) => Cytidine monophosphate + Hydrogen Ion + CL(12:0/18:0/18:1(11Z)/20:1(13Z)); enzyme: Cardiolipin synthase (CRD1)
5. CL(12:0/18:0/18:1(11Z)/20:1(13Z)) => 1-MLCL(0:0/16:0/16:0/16:0); enzyme: Cld1p (N1P9W4)
6. 2-MLCL(16:0/16:0/16:0/0:0) => CL(12:0/18:0/18:1(11Z)/20:1(13Z)); enzyme: Taz1p (N1NWI7)

Proteins
Probable 1-acyl-sn-glycerol-3-phosphate acyltransferase (SLC1, YDL052C, P33333); Glycerol-3-phosphate O-acyltransferase 1 (GPT1, YBL011W, P32784); Glycerol-3-phosphate O-acyltransferase 2 (GPT2, YKR067W, P36148); Lysophospholipid acyltransferase (ALE1, YOR175C, Q08548); CDP-diacylglycerol--glycerol-3-phosphate 3-phosphatidyltransferase (PGS1, YCL004W, P25578); Phosphatidate cytidylyltransferase (CDS1, YBR029C, P38221); Cardiolipin synthase (CRD1, YDL142C, Q07560); Lipase 5 (TGL5, YOR081C, Q12043); Lipase 4 (TGL4, YKR089C, P36165); Phosphatidylglycerophosphatase GEP4, mitochondrial (GEP4, YHR100C, P38812); Taz1p (N1NWI7); Cld1p (N1P9W4); Mitochondrial distribution and morphology protein 35 (MDM35, YKL053C-A, O60200); Mitochondrial distribution and morphology protein 10 (MDM10, YAL010C, P18409); Maintenance of mitochondrial morphology protein 1 (MMM1, YLL006W, P41800); Mitochondrial distribution and morphology protein 34 (MDM34, YGL219C, P53083); Phosphatidate cytidylyltransferase, mitochondrial (TAM41, YGR046W, P53230); Protein UPS1, mitochondrial (UPS1, YLR193C, Q05776); Lysophosphatidic acid:oleoyl-CoA acyltransferase 1 (LOA1, YPR139C, Q06508); Mitochondrial distribution and morphology protein 12 (MDM12, YOL009C, Q92328)

Metabolites
Coenzyme A; Glycerol 3-phosphate; Pyrophosphate; LPA(16:0/0:0); Cytidine triphosphate; Palmityl-CoA; Dihydroxyacetone phosphate; Cytidine monophosphate; NADPH; NADP; hexadec-2-enoyl-CoA; palmitoyl-CoA; hydron; water; phosphate; PA(16:0/16:1(9Z)); CL(12:0/18:0/18:1(11Z)/20:1(13Z)); 1-MLCL(0:0/16:0/16:0/16:0); 2-MLCL(16:0/16:0/16:0/0:0); CDP-DG(12:0/18:0); CDP-DG(18:1(11Z)/20:1(13Z)); PA(12:0/18:0); PGP(12:0/18:0); PG(12:0/18:0); Glycerone phosphate